Transport in an organism or community that the file does not name (part 78 of 101)
Subsystem of modelKMX_PHO (edkerk/pcSecYeastSpecies), a genome-scale metabolic model of an organism or community that the file does not name. It holds 21476 reactions and 269 genes.
The model file names no subsystems; reactions are grouped by the subsystem or pathway that their identifiers have in BiGG, VMH, KEGG or MetaCyc, so a group may be only a fragment of its pathway.

- H2O [mitochondrion] + ATP [mitochondrion] + decanoate [mitochondrion] → H+ [mitochondrion] + ADP [mitochondrion] + phosphate [mitochondrion] + decanoate [cytoplasm]. active diffusion: decanoate [m]=>[c], encoded by KLMA_50550.
- H2O [mitochondrion] + ATP [mitochondrion] + decanoate [mitochondrion] → H+ [mitochondrion] + ADP [mitochondrion] + phosphate [mitochondrion] + decanoate [cytoplasm]. active diffusion: decanoate [m]=>[c], encoded by KLMA_20424.
- decanoate [mitochondrion] → decanoate [cytoplasm]. diffusion: decanoate [m]<=>[c], encoded by KLMA_50482.
- decanoate [mitochondrion] → decanoate [cytoplasm]. diffusion: decanoate [m]=>[c], encoded by KLMA_20433.
- decanoate [extracellular] → decanoate [cytoplasm]. diffusion: decanoate [c]=>[e], encoded by KLMA_30224.
- decanoate [extracellular] → decanoate [cytoplasm]. diffusion: decanoate [c]=>[e], encoded by KLMA_50469.
- ATP [cytoplasm] + H2O [cytoplasm] + episterol [cytoplasm] → H+ [cytoplasm] + ADP [cytoplasm] + phosphate [cytoplasm] + episterol [extracellular]. active diffusion: episterol [c]=>[e], encoded by KLMA_20644.
- ATP [cytoplasm] + H2O [cytoplasm] + episterol [extracellular] → H+ [cytoplasm] + ADP [cytoplasm] + phosphate [cytoplasm] + episterol [cytoplasm]. active diffusion: episterol [e]=>[c], encoded by KLMA_10655.
- ATP [cytoplasm] + H2O [cytoplasm] + episterol [cytoplasm] → H+ [cytoplasm] + ADP [cytoplasm] + phosphate [cytoplasm] + episterol [extracellular]. active diffusion: episterol [c]=>[e], encoded by KLMA_50118.
- ATP [cytoplasm] + H2O [cytoplasm] + episterol [extracellular] → H+ [cytoplasm] + ADP [cytoplasm] + phosphate [cytoplasm] + episterol [cytoplasm]. active diffusion: episterol [e]=>[c], encoded by KLMA_40244.
- ATP [cytoplasm] + H2O [cytoplasm] + episterol [cytoplasm] → H+ [cytoplasm] + ADP [cytoplasm] + phosphate [cytoplasm] + episterol [extracellular]. active diffusion: episterol [c]=>[e], encoded by KLMA_70191.
- ATP [cytoplasm] + H2O [cytoplasm] + episterol [extracellular] → H+ [cytoplasm] + ADP [cytoplasm] + phosphate [cytoplasm] + episterol [cytoplasm]. active diffusion: episterol [e]=>[c], encoded by KLMA_40245.
- ATP [cytoplasm] + H2O [cytoplasm] + episterol [cytoplasm] → H+ [cytoplasm] + ADP [cytoplasm] + phosphate [cytoplasm] + episterol [extracellular]. active diffusion: episterol [c]=>[e], encoded by KLMA_10710.
- ATP [cytoplasm] + H2O [cytoplasm] + episterol [extracellular] → H+ [cytoplasm] + ADP [cytoplasm] + phosphate [cytoplasm] + episterol [cytoplasm]. active diffusion: episterol [e]=>[c], encoded by KLMA_10653.
- ATP [cytoplasm] + H2O [cytoplasm] + episterol [cytoplasm] → H+ [cytoplasm] + ADP [cytoplasm] + phosphate [cytoplasm] + episterol [extracellular]. active diffusion: episterol [c]=>[e], encoded by KLMA_50290.
- episterol [cytoplasm] ⇌ episterol[endoplasmic reticulum]. diffusion: episterol[c]<=>[r], no gene assigned.
- ATP [cytoplasm] + H2O [cytoplasm] + ergosta-5,7,22,24(28)-tetraen-3beta-ol [cytoplasm] → H+ [cytoplasm] + ADP [cytoplasm] + phosphate [cytoplasm] + ergosta-5,7,22,24(28)-tetraen-3beta-ol [extracellular]. active diffusion: ergosta-5,7,22,24(28)-tetraen-3beta-ol [c]=>[e], encoded by KLMA_20644.
- ATP [cytoplasm] + H2O [cytoplasm] + ergosta-5,7,22,24(28)-tetraen-3beta-ol [extracellular] → H+ [cytoplasm] + ADP [cytoplasm] + phosphate [cytoplasm] + ergosta-5,7,22,24(28)-tetraen-3beta-ol [cytoplasm]. active diffusion: ergosta-5,7,22,24(28)-tetraen-3beta-ol [e]=>[c], encoded by KLMA_10655.
- ATP [cytoplasm] + H2O [cytoplasm] + ergosta-5,7,22,24(28)-tetraen-3beta-ol [cytoplasm] → H+ [cytoplasm] + ADP [cytoplasm] + phosphate [cytoplasm] + ergosta-5,7,22,24(28)-tetraen-3beta-ol [extracellular]. active diffusion: ergosta-5,7,22,24(28)-tetraen-3beta-ol [c]=>[e], encoded by KLMA_50118.
- ATP [cytoplasm] + H2O [cytoplasm] + ergosta-5,7,22,24(28)-tetraen-3beta-ol [extracellular] → H+ [cytoplasm] + ADP [cytoplasm] + phosphate [cytoplasm] + ergosta-5,7,22,24(28)-tetraen-3beta-ol [cytoplasm]. active diffusion: ergosta-5,7,22,24(28)-tetraen-3beta-ol [e]=>[c], encoded by KLMA_40244.
- ATP [cytoplasm] + H2O [cytoplasm] + ergosta-5,7,22,24(28)-tetraen-3beta-ol [cytoplasm] → H+ [cytoplasm] + ADP [cytoplasm] + phosphate [cytoplasm] + ergosta-5,7,22,24(28)-tetraen-3beta-ol [extracellular]. active diffusion: ergosta-5,7,22,24(28)-tetraen-3beta-ol [c]=>[e], encoded by KLMA_70191.
- ATP [cytoplasm] + H2O [cytoplasm] + ergosta-5,7,22,24(28)-tetraen-3beta-ol [extracellular] → H+ [cytoplasm] + ADP [cytoplasm] + phosphate [cytoplasm] + ergosta-5,7,22,24(28)-tetraen-3beta-ol [cytoplasm]. active diffusion: ergosta-5,7,22,24(28)-tetraen-3beta-ol [e]=>[c], encoded by KLMA_40245.
- ATP [cytoplasm] + H2O [cytoplasm] + ergosta-5,7,22,24(28)-tetraen-3beta-ol [cytoplasm] → H+ [cytoplasm] + ADP [cytoplasm] + phosphate [cytoplasm] + ergosta-5,7,22,24(28)-tetraen-3beta-ol [extracellular]. active diffusion: ergosta-5,7,22,24(28)-tetraen-3beta-ol [c]=>[e], encoded by KLMA_10710.
- ATP [cytoplasm] + H2O [cytoplasm] + ergosta-5,7,22,24(28)-tetraen-3beta-ol [extracellular] → H+ [cytoplasm] + ADP [cytoplasm] + phosphate [cytoplasm] + ergosta-5,7,22,24(28)-tetraen-3beta-ol [cytoplasm]. active diffusion: ergosta-5,7,22,24(28)-tetraen-3beta-ol [e]=>[c], encoded by KLMA_10653.
- ATP [cytoplasm] + H2O [cytoplasm] + ergosta-5,7,22,24(28)-tetraen-3beta-ol [cytoplasm] → H+ [cytoplasm] + ADP [cytoplasm] + phosphate [cytoplasm] + ergosta-5,7,22,24(28)-tetraen-3beta-ol [extracellular]. active diffusion: ergosta-5,7,22,24(28)-tetraen-3beta-ol [c]=>[e], encoded by KLMA_50290.
- ergosta-5,7,22,24(28)-tetraen-3beta-ol [cytoplasm] ⇌ ergosta-5,7,22,24(28)-tetraen-3beta-ol[endoplasmic reticulum]. diffusion: ergosta-5,7,22,24(28)-tetraen-3beta-ol[c]<=>[r], no gene assigned.
- ATP [cytoplasm] + H2O [cytoplasm] + ergosterol [cytoplasm] → H+ [cytoplasm] + ADP [cytoplasm] + phosphate [cytoplasm] + ergosterol [extracellular]. active diffusion: ergosterol [c]=>[e], encoded by KLMA_20644.
- ATP [cytoplasm] + H2O [cytoplasm] + ergosterol [extracellular] → H+ [cytoplasm] + ADP [cytoplasm] + phosphate [cytoplasm] + ergosterol [cytoplasm]. active diffusion: ergosterol [e]=>[c], encoded by KLMA_10655.
- ATP [cytoplasm] + H2O [cytoplasm] + ergosterol [cytoplasm] → H+ [cytoplasm] + ADP [cytoplasm] + phosphate [cytoplasm] + ergosterol [extracellular]. active diffusion: ergosterol [c]=>[e], encoded by KLMA_50118.
- ATP [cytoplasm] + H2O [cytoplasm] + ergosterol [extracellular] → H+ [cytoplasm] + ADP [cytoplasm] + phosphate [cytoplasm] + ergosterol [cytoplasm]. active diffusion: ergosterol [e]=>[c], encoded by KLMA_40244.
- ATP [cytoplasm] + H2O [cytoplasm] + ergosterol [cytoplasm] → H+ [cytoplasm] + ADP [cytoplasm] + phosphate [cytoplasm] + ergosterol [extracellular]. active diffusion: ergosterol [c]=>[e], encoded by KLMA_70191.
- ATP [cytoplasm] + H2O [cytoplasm] + ergosterol [extracellular] → H+ [cytoplasm] + ADP [cytoplasm] + phosphate [cytoplasm] + ergosterol [cytoplasm]. active diffusion: ergosterol [e]=>[c], encoded by KLMA_40245.
- ATP [cytoplasm] + H2O [cytoplasm] + ergosterol [cytoplasm] → H+ [cytoplasm] + ADP [cytoplasm] + phosphate [cytoplasm] + ergosterol [extracellular]. active diffusion: ergosterol [c]=>[e], encoded by KLMA_10710.
- ATP [cytoplasm] + H2O [cytoplasm] + ergosterol [extracellular] → H+ [cytoplasm] + ADP [cytoplasm] + phosphate [cytoplasm] + ergosterol [cytoplasm]. active diffusion: ergosterol [e]=>[c], encoded by KLMA_10653.
- ATP [cytoplasm] + H2O [cytoplasm] + ergosterol [cytoplasm] → H+ [cytoplasm] + ADP [cytoplasm] + phosphate [cytoplasm] + ergosterol [extracellular]. active diffusion: ergosterol [c]=>[e], encoded by KLMA_50290.
- ergosterol [extracellular] → ergosterol [cytoplasm]. diffusion: ergosterol [e]<=>[c], encoded by KLMA_50573.
- ergosterol [cytoplasm] ⇌ ergosterol[endoplasmic reticulum]. diffusion: ergosterol [c]<=>[r], no gene assigned.
- ergosterol [cytoplasm] → ergosterol [extracellular]. diffusion: ergosterol [e]<=>[c], encoded by KLMA_50573.
- ATP [cytoplasm] + H2O [cytoplasm] + ethanol [cytoplasm] → H+ [cytoplasm] + ADP [cytoplasm] + phosphate [cytoplasm] + ethanol [extracellular]. active diffusion: ethanol [c]=>[e], encoded by KLMA_20471.
- ATP [cytoplasm] + H2O [cytoplasm] + ethanol [extracellular] → H+ [cytoplasm] + ADP [cytoplasm] + ethanol [cytoplasm] + phosphate [cytoplasm]. active diffusion: ethanol [e]=>[c], encoded by KLMA_10655.
- ATP [cytoplasm] + H2O [cytoplasm] + ethanol [cytoplasm] → H+ [cytoplasm] + ADP [cytoplasm] + phosphate [cytoplasm] + ethanol [extracellular]. active diffusion: ethanol [c]=>[e], encoded by KLMA_10655.
- ATP [cytoplasm] + H2O [cytoplasm] + ethanol [extracellular] → H+ [cytoplasm] + ADP [cytoplasm] + ethanol [cytoplasm] + phosphate [cytoplasm]. active diffusion: ethanol [e]=>[c], encoded by KLMA_40244.
- ATP [cytoplasm] + H2O [cytoplasm] + ethanol [cytoplasm] → H+ [cytoplasm] + ADP [cytoplasm] + phosphate [cytoplasm] + ethanol [extracellular]. active diffusion: ethanol [c]=>[e], encoded by KLMA_40244.
- ATP [cytoplasm] + H2O [cytoplasm] + ethanol [extracellular] → H+ [cytoplasm] + ADP [cytoplasm] + ethanol [cytoplasm] + phosphate [cytoplasm]. active diffusion: ethanol [e]=>[c], encoded by KLMA_40245.
- ATP [cytoplasm] + H2O [cytoplasm] + ethanol [cytoplasm] → H+ [cytoplasm] + ADP [cytoplasm] + phosphate [cytoplasm] + ethanol [extracellular]. active diffusion: ethanol [c]=>[e], encoded by KLMA_40245.
- ATP [cytoplasm] + H2O [cytoplasm] + ethanol [extracellular] → H+ [cytoplasm] + ADP [cytoplasm] + ethanol [cytoplasm] + phosphate [cytoplasm]. active diffusion: ethanol [e]=>[c], encoded by KLMA_10653.
- ATP [cytoplasm] + H2O [cytoplasm] + ethanol [cytoplasm] → H+ [cytoplasm] + ADP [cytoplasm] + phosphate [cytoplasm] + ethanol [extracellular]. active diffusion: ethanol [c]=>[e], encoded by KLMA_10653.
- H+ [cytoplasm] + ethanol [extracellular] → ethanol [cytoplasm] + H+ [extracellular]. antiport: ethanol vs H+ [e]<=>[c], encoded by KLMA_30001.
- ethanol [cytoplasm] + H+ [extracellular] → H+ [cytoplasm] + ethanol [extracellular]. antiport: ethanol vs H+ [e]<=>[c], encoded by KLMA_30001.
- H+ [cytoplasm] + ethanol [extracellular] → ethanol [cytoplasm] + H+ [extracellular]. antiport: ethanol vs H+ [e]<=>[c], encoded by KLMA_50001.
- ethanol [cytoplasm] + H+ [extracellular] → H+ [cytoplasm] + ethanol [extracellular]. antiport: ethanol vs H+ [e]<=>[c], encoded by KLMA_50001.
- H+ [cytoplasm] + ethanol [extracellular] → ethanol [cytoplasm] + H+ [extracellular]. antiport: ethanol vs H+ [e]<=>[c], encoded by KLMA_50327.
- ethanol [cytoplasm] + H+ [extracellular] → H+ [cytoplasm] + ethanol [extracellular]. antiport: ethanol vs H+ [e]<=>[c], encoded by KLMA_50327.
- H+ [cytoplasm] + ethanol [extracellular] → ethanol [cytoplasm] + H+ [extracellular]. antiport: ethanol vs H+ [e]<=>[c], encoded by KLMA_60558.
- ethanol [cytoplasm] + H+ [extracellular] → H+ [cytoplasm] + ethanol [extracellular]. antiport: ethanol vs H+ [e]<=>[c], encoded by KLMA_60558.
- H+ [cytoplasm] + ethanol [extracellular] → ethanol [cytoplasm] + H+ [extracellular]. antiport: ethanol vs H+ [e]<=>[c], encoded by KLMA_70001.
- ethanol [cytoplasm] + H+ [extracellular] → H+ [cytoplasm] + ethanol [extracellular]. antiport: ethanol vs H+ [e]<=>[c], encoded by KLMA_70001.
- H+ [cytoplasm] + ethanol [extracellular] → ethanol [cytoplasm] + H+ [extracellular]. antiport: ethanol vs H+ [e]<=>[c], encoded by KLMA_50233.
- ethanol [cytoplasm] + H+ [extracellular] → H+ [cytoplasm] + ethanol [extracellular]. antiport: ethanol vs H+ [e]<=>[c], encoded by KLMA_50233.
- H+ [cytoplasm] + ethanol [extracellular] → ethanol [cytoplasm] + H+ [extracellular]. antiport: ethanol vs H+ [e]<=>[c], encoded by KLMA_30276.
- ethanol [cytoplasm] + H+ [extracellular] → H+ [cytoplasm] + ethanol [extracellular]. antiport: ethanol vs H+ [e]<=>[c], encoded by KLMA_30276.
- H+ [cytoplasm] + ethanol [extracellular] → ethanol [cytoplasm] + H+ [extracellular]. antiport: ethanol vs H+ [e]<=>[c], encoded by KLMA_40096.
- ethanol [cytoplasm] + H+ [extracellular] → H+ [cytoplasm] + ethanol [extracellular]. antiport: ethanol vs H+ [e]<=>[c], encoded by KLMA_40096.
- H+ [cytoplasm] + ethanol [extracellular] → ethanol [cytoplasm] + H+ [extracellular]. antiport: ethanol vs H+ [e]<=>[c], encoded by KLMA_20544.
- ethanol [cytoplasm] + H+ [extracellular] → H+ [cytoplasm] + ethanol [extracellular]. antiport: ethanol vs H+ [e]<=>[c], encoded by KLMA_20544.
- H+ [cytoplasm] + ethanol [extracellular] → ethanol [cytoplasm] + H+ [extracellular]. antiport: ethanol vs H+ [e]<=>[c], encoded by KLMA_20151.
- ethanol [cytoplasm] + H+ [extracellular] → H+ [cytoplasm] + ethanol [extracellular]. antiport: ethanol vs H+ [e]<=>[c], encoded by KLMA_20151.
- H+ [cytoplasm] + ethanol [extracellular] → ethanol [cytoplasm] + H+ [extracellular]. antiport: ethanol vs H+ [e]<=>[c], encoded by KLMA_80174.
- ethanol [cytoplasm] + H+ [extracellular] → H+ [cytoplasm] + ethanol [extracellular]. antiport: ethanol vs H+ [e]<=>[c], encoded by KLMA_80174.
- H+ [cytoplasm] + ethanol [extracellular] → ethanol [cytoplasm] + H+ [extracellular]. antiport: ethanol vs H+ [e]<=>[c], encoded by KLMA_40084.
- ethanol [cytoplasm] + H+ [extracellular] → H+ [cytoplasm] + ethanol [extracellular]. antiport: ethanol vs H+ [e]<=>[c], encoded by KLMA_40084.
- H+ [cytoplasm] + ethanol [extracellular] → ethanol [cytoplasm] + H+ [extracellular]. antiport: ethanol vs H+ [e]<=>[c], encoded by KLMA_50139.
- ethanol [cytoplasm] + H+ [extracellular] → H+ [cytoplasm] + ethanol [extracellular]. antiport: ethanol vs H+ [e]<=>[c], encoded by KLMA_50139.
- H+ [cytoplasm] + ethanol [extracellular] → ethanol [cytoplasm] + H+ [extracellular]. antiport: ethanol vs H+ [e]<=>[c], encoded by KLMA_10519.
- ethanol [cytoplasm] + H+ [extracellular] → H+ [cytoplasm] + ethanol [extracellular]. antiport: ethanol vs H+ [e]<=>[c], encoded by KLMA_10519.
- H+ [cytoplasm] + ethanol [extracellular] → ethanol [cytoplasm] + H+ [extracellular]. antiport: ethanol vs H+ [e]<=>[c], encoded by KLMA_10008.
- ethanol [cytoplasm] + H+ [extracellular] → H+ [cytoplasm] + ethanol [extracellular]. antiport: ethanol vs H+ [e]<=>[c], encoded by KLMA_10008.
- H+ [cytoplasm] + ethanol [extracellular] → ethanol [cytoplasm] + H+ [extracellular]. antiport: ethanol vs H+ [e]<=>[c], encoded by KLMA_10010.
- ethanol [cytoplasm] + H+ [extracellular] → H+ [cytoplasm] + ethanol [extracellular]. antiport: ethanol vs H+ [e]<=>[c], encoded by KLMA_10010.
- H+ [cytoplasm] + ethanol [extracellular] → ethanol [cytoplasm] + H+ [extracellular]. antiport: ethanol vs H+ [e]<=>[c], encoded by KLMA_40087.
- ethanol [cytoplasm] + H+ [extracellular] → H+ [cytoplasm] + ethanol [extracellular]. antiport: ethanol vs H+ [e]<=>[c], encoded by KLMA_40087.
- H+ [cytoplasm] + ethanol [extracellular] → ethanol [cytoplasm] + H+ [extracellular]. antiport: ethanol vs H+ [e]<=>[c], encoded by KLMA_10789.
- ethanol [cytoplasm] + H+ [extracellular] → H+ [cytoplasm] + ethanol [extracellular]. antiport: ethanol vs H+ [e]<=>[c], encoded by KLMA_10789.
- H+ [cytoplasm] + ethanol [extracellular] → ethanol [cytoplasm] + H+ [extracellular]. antiport: ethanol vs H+ [e]<=>[c], encoded by KLMA_40627.
- ethanol [cytoplasm] + H+ [extracellular] → H+ [cytoplasm] + ethanol [extracellular]. antiport: ethanol vs H+ [e]<=>[c], encoded by KLMA_40627.
- H+ [cytoplasm] + ethanol [extracellular] → ethanol [cytoplasm] + H+ [extracellular]. antiport: ethanol vs H+ [e]<=>[c], encoded by KLMA_80071.
- ethanol [cytoplasm] + H+ [extracellular] → H+ [cytoplasm] + ethanol [extracellular]. antiport: ethanol vs H+ [e]<=>[c], encoded by KLMA_80071.
- H+ [cytoplasm] + ethanol [extracellular] → ethanol [cytoplasm] + H+ [extracellular]. antiport: ethanol vs H+ [e]<=>[c], encoded by KLMA_10009.
- ethanol [cytoplasm] + H+ [extracellular] → H+ [cytoplasm] + ethanol [extracellular]. antiport: ethanol vs H+ [e]<=>[c], encoded by KLMA_10009.
- ethanol [cytoplasm] ⇌ ethanol [mitochondrion]. diffusion: ethanol[c]<=>[m], no gene assigned.
- ATP [cytoplasm] + H2O [cytoplasm] + histamine [cytoplasm] → H+ [cytoplasm] + ADP [cytoplasm] + phosphate [cytoplasm] + histamine [extracellular]. active diffusion: histamine [c]=>[e], encoded by KLMA_10678.
- H+ [cytoplasm] + histamine [extracellular] → H+ [extracellular] + histamine [cytoplasm]. antiport: H+ vs histamine [e]<=>[c], encoded by KLMA_50139.
- ATP [cytoplasm] + H2O [cytoplasm] + histamine [cytoplasm] → H+ [cytoplasm] + ADP [cytoplasm] + phosphate [cytoplasm] + histamine [extracellular]. active diffusion: histamine [c]=>[e], encoded by KLMA_40176.
- H+ [cytoplasm] + histamine [extracellular] → H+ [extracellular] + histamine [cytoplasm]. antiport: H+ vs histamine [e]<=>[c], encoded by KLMA_10519.
- ATP [cytoplasm] + H2O [cytoplasm] + histamine [cytoplasm] → H+ [cytoplasm] + ADP [cytoplasm] + phosphate [cytoplasm] + histamine [extracellular]. active diffusion: histamine [c]=>[e], encoded by KLMA_10655.
- H+ [cytoplasm] + histamine [extracellular] → H+ [extracellular] + histamine [cytoplasm]. antiport: H+ vs histamine [e]<=>[c], encoded by KLMA_10008.
- ATP [cytoplasm] + H2O [cytoplasm] + histamine [cytoplasm] → H+ [cytoplasm] + ADP [cytoplasm] + phosphate [cytoplasm] + histamine [extracellular]. active diffusion: histamine [c]=>[e], encoded by KLMA_10089.
- H+ [cytoplasm] + histamine [extracellular] → H+ [extracellular] + histamine [cytoplasm]. antiport: H+ vs histamine [e]<=>[c], encoded by KLMA_10010.
- ATP [cytoplasm] + H2O [cytoplasm] + histamine [cytoplasm] → H+ [cytoplasm] + ADP [cytoplasm] + phosphate [cytoplasm] + histamine [extracellular]. active diffusion: histamine [c]=>[e], encoded by KLMA_80021.
- H+ [cytoplasm] + histamine [extracellular] → H+ [extracellular] + histamine [cytoplasm]. antiport: H+ vs histamine [e]<=>[c], encoded by KLMA_40087.
- ATP [cytoplasm] + H2O [cytoplasm] + histamine [cytoplasm] → H+ [cytoplasm] + ADP [cytoplasm] + phosphate [cytoplasm] + histamine [extracellular]. active diffusion: histamine [c]=>[e], encoded by KLMA_40244.
- H+ [cytoplasm] + histamine [extracellular] → H+ [extracellular] + histamine [cytoplasm]. antiport: H+ vs histamine [e]<=>[c], encoded by KLMA_40627.
- ATP [cytoplasm] + H2O [cytoplasm] + histamine [cytoplasm] → H+ [cytoplasm] + ADP [cytoplasm] + phosphate [cytoplasm] + histamine [extracellular]. active diffusion: histamine [c]=>[e], encoded by KLMA_40245.
- H+ [cytoplasm] + histamine [extracellular] → H+ [extracellular] + histamine [cytoplasm]. antiport: H+ vs histamine [e]<=>[c], encoded by KLMA_20580.
- ATP [cytoplasm] + H2O [cytoplasm] + histamine [cytoplasm] → H+ [cytoplasm] + ADP [cytoplasm] + phosphate [cytoplasm] + histamine [extracellular]. active diffusion: histamine [c]=>[e], encoded by KLMA_10653.
- H+ [cytoplasm] + histamine [extracellular] → H+ [extracellular] + histamine [cytoplasm]. antiport: H+ vs histamine [e]<=>[c], encoded by KLMA_30276.
- ATP [cytoplasm] + H2O [cytoplasm] + histamine [cytoplasm] → H+ [cytoplasm] + ADP [cytoplasm] + phosphate [cytoplasm] + histamine [extracellular]. active diffusion: histamine [c]=>[e], encoded by KLMA_30034.
- H+ [cytoplasm] + histamine [extracellular] → H+ [extracellular] + histamine [cytoplasm]. antiport: H+ vs histamine [e]<=>[c], encoded by KLMA_20151.
- ATP [cytoplasm] + H2O [cytoplasm] + histamine [cytoplasm] → H+ [cytoplasm] + ADP [cytoplasm] + phosphate [cytoplasm] + histamine [extracellular]. active diffusion: histamine [c]=>[e], encoded by KLMA_80415.
- H+ [cytoplasm] + histamine [extracellular] → H+ [extracellular] + histamine [cytoplasm]. antiport: H+ vs histamine [e]<=>[c], encoded by KLMA_40084.
- H+ [extracellular] + histamine [cytoplasm] → H+ [cytoplasm] + histamine [extracellular]. antiport: H+ vs histamine [e]<=>[c], encoded by KLMA_50139.
- H+ [extracellular] + histamine [cytoplasm] → H+ [cytoplasm] + histamine [extracellular]. antiport: H+ vs histamine [e]<=>[c], encoded by KLMA_10519.
- H+ [extracellular] + histamine [cytoplasm] → H+ [cytoplasm] + histamine [extracellular]. antiport: H+ vs histamine [e]<=>[c], encoded by KLMA_10008.
- H+ [extracellular] + histamine [cytoplasm] → H+ [cytoplasm] + histamine [extracellular]. antiport: H+ vs histamine [e]<=>[c], encoded by KLMA_10010.
- H+ [extracellular] + histamine [cytoplasm] → H+ [cytoplasm] + histamine [extracellular]. antiport: H+ vs histamine [e]<=>[c], encoded by KLMA_40087.
- H+ [extracellular] + histamine [cytoplasm] → H+ [cytoplasm] + histamine [extracellular]. antiport: H+ vs histamine [e]<=>[c], encoded by KLMA_40627.
- H+ [extracellular] + histamine [cytoplasm] → H+ [cytoplasm] + histamine [extracellular]. antiport: H+ vs histamine [e]<=>[c], encoded by KLMA_20580.
- H+ [extracellular] + histamine [cytoplasm] → H+ [cytoplasm] + histamine [extracellular]. antiport: H+ vs histamine [e]<=>[c], encoded by KLMA_30276.
- H+ [extracellular] + histamine [cytoplasm] → H+ [cytoplasm] + histamine [extracellular]. antiport: H+ vs histamine [e]<=>[c], encoded by KLMA_20151.
- H+ [extracellular] + histamine [cytoplasm] → H+ [cytoplasm] + histamine [extracellular]. antiport: H+ vs histamine [e]<=>[c], encoded by KLMA_40084.
- histamine [cytoplasm] → histamine [extracellular]. diffusion: histamine [c]=>[e], encoded by KLMA_40152.
- histamine [cytoplasm] → histamine [extracellular]. diffusion: histamine [c]=>[e], encoded by KLMA_10689.
- histamine [cytoplasm] → histamine [extracellular]. diffusion: histamine [c]=>[e], encoded by KLMA_50112.
- histamine [cytoplasm] → histamine [extracellular]. diffusion: histamine [c]=>[e], encoded by KLMA_70218.
- histamine [cytoplasm] → histamine [extracellular]. diffusion: histamine [c]=>[e], encoded by KLMA_10527.
- histamine [cytoplasm] → histamine [extracellular]. diffusion: histamine [c]=>[e], encoded by KLMA_80235.
- ATP [cytoplasm] + H2O [cytoplasm] + L-arginine [cytoplasm] → H+ [cytoplasm] + ADP [cytoplasm] + phosphate [cytoplasm] + L-arginine [extracellular]. active diffusion: L-arginine [c]=>[e], encoded by KLMA_20471.
- ATP [cytoplasm] + H2O [cytoplasm] + L-arginine [extracellular] → H+ [cytoplasm] + ADP [cytoplasm] + phosphate [cytoplasm] + L-arginine [cytoplasm]. active diffusion: L-arginine [e]=>[c], encoded by KLMA_10655.
- ATP [cytoplasm] + H2O [cytoplasm] + L-arginine [cytoplasm] → H+ [cytoplasm] + ADP [cytoplasm] + phosphate [cytoplasm] + L-arginine [extracellular]. active diffusion: L-arginine [c]=>[e], encoded by KLMA_10655.
- ATP [cytoplasm] + H2O [cytoplasm] + L-arginine [extracellular] → H+ [cytoplasm] + ADP [cytoplasm] + phosphate [cytoplasm] + L-arginine [cytoplasm]. active diffusion: L-arginine [e]=>[c], encoded by KLMA_40244.
- ATP [cytoplasm] + H2O [cytoplasm] + L-arginine [cytoplasm] → H+ [cytoplasm] + ADP [cytoplasm] + phosphate [cytoplasm] + L-arginine [extracellular]. active diffusion: L-arginine [c]=>[e], encoded by KLMA_40244.
- ATP [cytoplasm] + H2O [cytoplasm] + L-arginine [extracellular] → H+ [cytoplasm] + ADP [cytoplasm] + phosphate [cytoplasm] + L-arginine [cytoplasm]. active diffusion: L-arginine [e]=>[c], encoded by KLMA_40245.
- ATP [cytoplasm] + H2O [cytoplasm] + L-arginine [cytoplasm] → H+ [cytoplasm] + ADP [cytoplasm] + phosphate [cytoplasm] + L-arginine [extracellular]. active diffusion: L-arginine [c]=>[e], encoded by KLMA_40245.
- ATP [cytoplasm] + H2O [cytoplasm] + L-arginine [extracellular] → H+ [cytoplasm] + ADP [cytoplasm] + phosphate [cytoplasm] + L-arginine [cytoplasm]. active diffusion: L-arginine [e]=>[c], encoded by KLMA_10653.
- ATP [cytoplasm] + H2O [cytoplasm] + L-arginine [cytoplasm] → H+ [cytoplasm] + ADP [cytoplasm] + phosphate [cytoplasm] + L-arginine [extracellular]. active diffusion: L-arginine [c]=>[e], encoded by KLMA_10653.
- H+ [extracellular] + L-arginine [extracellular] → H+ [cytoplasm] + L-arginine [cytoplasm]. symport: H+, L-arginine [e]=>[c], encoded by KLMA_50040.
- L-arginine [cytoplasm] + agmatine [extracellular] → agmatine [cytoplasm] + L-arginine [extracellular]. antiport: agmatine vs L-arginine [e]<=>[c], encoded by KLMA_40123.
- H+ [extracellular] + L-arginine [extracellular] → H+ [cytoplasm] + L-arginine [cytoplasm]. symport: H+, L-arginine [e]=>[c], encoded by KLMA_10106.
- L-arginine [cytoplasm] + agmatine [extracellular] → agmatine [cytoplasm] + L-arginine [extracellular]. antiport: agmatine vs L-arginine [e]<=>[c], encoded by KLMA_10394.
- H+ [extracellular] + L-arginine [extracellular] → H+ [cytoplasm] + L-arginine [cytoplasm]. symport: H+, L-arginine [e]=>[c], encoded by KLMA_60074.
- L-arginine [cytoplasm] + agmatine [extracellular] → agmatine [cytoplasm] + L-arginine [extracellular]. antiport: agmatine vs L-arginine [e]<=>[c], encoded by KLMA_10071.
- H+ [extracellular] + L-arginine [extracellular] → H+ [cytoplasm] + L-arginine [cytoplasm]. symport: H+, L-arginine [e]=>[c], encoded by KLMA_10394.
- L-arginine [cytoplasm] + agmatine [extracellular] → agmatine [cytoplasm] + L-arginine [extracellular]. antiport: agmatine vs L-arginine [e]<=>[c], encoded by KLMA_80054.
- H+ [extracellular] + L-arginine [extracellular] → H+ [cytoplasm] + L-arginine [cytoplasm]. symport: H+, L-arginine [e]=>[c], encoded by KLMA_10071.
- L-arginine [cytoplasm] + agmatine [extracellular] → agmatine [cytoplasm] + L-arginine [extracellular]. antiport: agmatine vs L-arginine [e]<=>[c], encoded by KLMA_50232.
- H+ [extracellular] + L-arginine [extracellular] → H+ [cytoplasm] + L-arginine [cytoplasm]. symport: H+, L-arginine [e]=>[c], encoded by KLMA_80054.
- L-arginine [cytoplasm] + agmatine [extracellular] → agmatine [cytoplasm] + L-arginine [extracellular]. antiport: agmatine vs L-arginine [e]<=>[c], encoded by KLMA_10532.
- H+ [extracellular] + L-arginine [extracellular] → H+ [cytoplasm] + L-arginine [cytoplasm]. symport: H+, L-arginine [e]=>[c], encoded by KLMA_30509.
- L-arginine [cytoplasm] + H+ [extracellular] → H+ [cytoplasm] + L-arginine [extracellular]. antiport: H+ vs L-arginine [e]<=>[c], encoded by KLMA_70001.
- H+ [extracellular] + L-arginine [extracellular] → H+ [cytoplasm] + L-arginine [cytoplasm]. symport: H+, L-arginine [e]=>[c], encoded by KLMA_10107.
- L-arginine [cytoplasm] + H+ [extracellular] → H+ [cytoplasm] + L-arginine [extracellular]. antiport: H+ vs L-arginine [e]<=>[c], encoded by KLMA_60041.
- H+ [extracellular] + L-arginine [extracellular] → H+ [cytoplasm] + L-arginine [cytoplasm]. symport: H+, L-arginine [e]=>[c], encoded by KLMA_30073.
- L-arginine [cytoplasm] + H+ [extracellular] → H+ [cytoplasm] + L-arginine [extracellular]. antiport: H+ vs L-arginine [e]<=>[c], encoded by KLMA_20366.
- H+ [extracellular] + L-arginine [extracellular] → H+ [cytoplasm] + L-arginine [cytoplasm]. symport: H+, L-arginine [e]=>[c], encoded by KLMA_80416.
- L-arginine [cytoplasm] + H+ [extracellular] → H+ [cytoplasm] + L-arginine [extracellular]. antiport: H+ vs L-arginine [e]<=>[c], encoded by KLMA_30073.
- H+ [extracellular] + L-arginine [extracellular] → H+ [cytoplasm] + L-arginine [cytoplasm]. symport: H+, L-arginine [e]=>[c], encoded by KLMA_30017.
- L-arginine [cytoplasm] + H+ [extracellular] → H+ [cytoplasm] + L-arginine [extracellular]. antiport: H+ vs L-arginine [e]<=>[c], encoded by KLMA_80416.
- H+ [extracellular] + L-arginine [extracellular] → H+ [cytoplasm] + L-arginine [cytoplasm]. symport: H+, L-arginine [e]=>[c], encoded by KLMA_70214.
- L-arginine [cytoplasm] + H+ [extracellular] → H+ [cytoplasm] + L-arginine [extracellular]. antiport: H+ vs L-arginine [e]<=>[c], encoded by KLMA_30093.
- H+ [extracellular] + L-arginine [extracellular] → H+ [cytoplasm] + L-arginine [cytoplasm]. symport: H+, L-arginine [e]=>[c], encoded by KLMA_60221.
- L-arginine [cytoplasm] + H+ [extracellular] → H+ [cytoplasm] + L-arginine [extracellular]. antiport: H+ vs L-arginine [e]<=>[c], encoded by KLMA_20795.
- H+ [extracellular] + L-arginine [extracellular] → H+ [cytoplasm] + L-arginine [cytoplasm]. symport: H+, L-arginine [e]=>[c], encoded by KLMA_50232.
- L-arginine [cytoplasm] + H+ [extracellular] → H+ [cytoplasm] + L-arginine [extracellular]. antiport: H+ vs L-arginine [e]<=>[c], encoded by KLMA_20485.
- H+ [extracellular] + L-arginine [extracellular] → H+ [cytoplasm] + L-arginine [cytoplasm]. symport: H+, L-arginine [e]=>[c], encoded by KLMA_30352.
- L-arginine [cytoplasm] + H+ [extracellular] → H+ [cytoplasm] + L-arginine [extracellular]. antiport: H+ vs L-arginine [e]<=>[c], encoded by KLMA_20592.
- H+ [extracellular] + L-arginine [extracellular] → H+ [cytoplasm] + L-arginine [cytoplasm]. symport: H+, L-arginine [e]=>[c], encoded by KLMA_50507.
- L-arginine [cytoplasm] + H+ [extracellular] → H+ [cytoplasm] + L-arginine [extracellular]. antiport: H+ vs L-arginine [e]<=>[c], encoded by KLMA_50233.
- H+ [extracellular] + L-arginine [extracellular] → H+ [cytoplasm] + L-arginine [cytoplasm]. symport: H+, L-arginine [e]=>[c], encoded by KLMA_10532.
- L-arginine [cytoplasm] + H+ [extracellular] → H+ [cytoplasm] + L-arginine [extracellular]. antiport: H+ vs L-arginine [e]<=>[c], encoded by KLMA_70354.
- H+ [extracellular] + L-arginine [extracellular] → H+ [cytoplasm] + L-arginine [cytoplasm]. symport: H+, L-arginine [e]=>[c], encoded by KLMA_10386.
- L-arginine [cytoplasm] + H+ [extracellular] → H+ [cytoplasm] + L-arginine [extracellular]. antiport: H+ vs L-arginine [e]<=>[c], encoded by KLMA_50433.
- H+ [extracellular] + L-arginine [extracellular] → H+ [cytoplasm] + L-arginine [cytoplasm]. symport: H+, L-arginine [e]=>[c], encoded by KLMA_70384.
- L-arginine [cytoplasm] + H+ [extracellular] → H+ [cytoplasm] + L-arginine [extracellular]. antiport: H+ vs L-arginine [e]<=>[c], encoded by KLMA_40096.
- H+ [extracellular] + L-arginine [extracellular] → H+ [cytoplasm] + L-arginine [cytoplasm]. symport: H+, L-arginine [e]=>[c], encoded by KLMA_80006.
- L-arginine [cytoplasm] + H+ [extracellular] → H+ [cytoplasm] + L-arginine [extracellular]. antiport: H+ vs L-arginine [e]<=>[c], encoded by KLMA_20544.
- H+ [extracellular] + L-arginine [extracellular] → H+ [cytoplasm] + L-arginine [cytoplasm]. symport: H+, L-arginine [e]=>[c], encoded by KLMA_80007.
- L-arginine [cytoplasm] + H+ [extracellular] → H+ [cytoplasm] + L-arginine [extracellular]. antiport: H+ vs L-arginine [e]<=>[c], encoded by KLMA_20151.
- H+ [extracellular] + L-arginine [extracellular] → H+ [cytoplasm] + L-arginine [cytoplasm]. symport: H+, L-arginine [e]=>[c], encoded by KLMA_10102.
- L-arginine [cytoplasm] + H+ [extracellular] → H+ [cytoplasm] + L-arginine [extracellular]. antiport: H+ vs L-arginine [e]<=>[c], encoded by KLMA_40084.
- H+ [extracellular] + L-arginine [extracellular] → H+ [cytoplasm] + L-arginine [cytoplasm]. symport: H+, L-arginine [e]=>[c], encoded by KLMA_70152.
- L-arginine [cytoplasm] + H+ [extracellular] → H+ [cytoplasm] + L-arginine [extracellular]. antiport: H+ vs L-arginine [e]<=>[c], encoded by KLMA_50139.
- H+ [extracellular] + L-arginine [extracellular] → H+ [cytoplasm] + L-arginine [cytoplasm]. symport: H+, L-arginine [e]=>[c], encoded by KLMA_80122.
- L-arginine [cytoplasm] + H+ [extracellular] → H+ [cytoplasm] + L-arginine [extracellular]. antiport: H+ vs L-arginine [e]<=>[c], encoded by KLMA_80068.
- H+ [extracellular] + L-arginine [extracellular] → H+ [cytoplasm] + L-arginine [cytoplasm]. symport: H+, L-arginine [e]=>[c], encoded by KLMA_40123.
- L-arginine [cytoplasm] + H+ [extracellular] → H+ [cytoplasm] + L-arginine [extracellular]. antiport: H+ vs L-arginine [e]<=>[c], encoded by KLMA_80174.
- H+ [extracellular] + L-arginine [extracellular] → H+ [cytoplasm] + L-arginine [cytoplasm]. symport: H+, L-arginine [e]=>[c], encoded by KLMA_10005.
- L-arginine [cytoplasm] + H+ [extracellular] → H+ [cytoplasm] + L-arginine [extracellular]. antiport: H+ vs L-arginine [e]<=>[c], encoded by KLMA_10789.
- H+ [extracellular] + L-arginine [extracellular] → H+ [cytoplasm] + L-arginine [cytoplasm]. symport: H+, L-arginine [e]=>[c], encoded by KLMA_20833.
- L-arginine [cytoplasm] + H+ [extracellular] → H+ [cytoplasm] + L-arginine [extracellular]. antiport: H+ vs L-arginine [e]<=>[c], encoded by KLMA_60531.
- H+ [extracellular] + L-arginine [extracellular] → H+ [cytoplasm] + L-arginine [cytoplasm]. symport: H+, L-arginine [e]=>[c], encoded by KLMA_50637.
- L-arginine [cytoplasm] + H+ [extracellular] → H+ [cytoplasm] + L-arginine [extracellular]. antiport: H+ vs L-arginine [e]<=>[c], encoded by KLMA_80071.
- L-arginine [extracellular] + L-lysine [extracellular] → L-arginine [cytoplasm] + L-lysine [cytoplasm]. symport: L-arginine, L-lysine [e]=>[c], encoded by KLMA_10169.
- L-arginine [cytoplasm] + H+ [extracellular] → H+ [cytoplasm] + L-arginine [extracellular]. antiport: H+ vs L-arginine [e]<=>[c], encoded by KLMA_10009.
- L-arginine [extracellular] + L-lysine [extracellular] → L-arginine [cytoplasm] + L-lysine [cytoplasm]. symport: L-arginine, L-lysine [e]=>[c], encoded by KLMA_10684.
- L-arginine [cytoplasm] + H+ [extracellular] → H+ [cytoplasm] + L-arginine [extracellular]. antiport: H+ vs L-arginine [e]<=>[c], encoded by KLMA_30001.
- agmatine [cytoplasm] + L-arginine [extracellular] → L-arginine [cytoplasm] + agmatine [extracellular]. antiport: agmatine vs L-arginine [e]<=>[c], encoded by KLMA_40123.
- L-arginine [cytoplasm] + H+ [extracellular] → H+ [cytoplasm] + L-arginine [extracellular]. antiport: H+ vs L-arginine [e]<=>[c], encoded by KLMA_50001.
- agmatine [cytoplasm] + L-arginine [extracellular] → L-arginine [cytoplasm] + agmatine [extracellular]. antiport: agmatine vs L-arginine [e]<=>[c], encoded by KLMA_10394.
- L-arginine [cytoplasm] + H+ [extracellular] → H+ [cytoplasm] + L-arginine [extracellular]. antiport: H+ vs L-arginine [e]<=>[c], encoded by KLMA_60558.
- agmatine [cytoplasm] + L-arginine [extracellular] → L-arginine [cytoplasm] + agmatine [extracellular]. antiport: agmatine vs L-arginine [e]<=>[c], encoded by KLMA_10071.
- L-arginine [cytoplasm] → L-arginine [extracellular]. diffusion: L-arginine [e]<=>[c], encoded by KLMA_70001.
- agmatine [cytoplasm] + L-arginine [extracellular] → L-arginine [cytoplasm] + agmatine [extracellular]. antiport: agmatine vs L-arginine [e]<=>[c], encoded by KLMA_80054.
- L-arginine [cytoplasm] → L-arginine [extracellular]. diffusion: L-arginine [e]<=>[c], encoded by KLMA_30276.
- agmatine [cytoplasm] + L-arginine [extracellular] → L-arginine [cytoplasm] + agmatine [extracellular]. antiport: agmatine vs L-arginine [e]<=>[c], encoded by KLMA_50232.
- L-arginine [cytoplasm] → L-arginine [extracellular]. diffusion: L-arginine [e]<=>[c], encoded by KLMA_20151.
- agmatine [cytoplasm] + L-arginine [extracellular] → L-arginine [cytoplasm] + agmatine [extracellular]. antiport: agmatine vs L-arginine [e]<=>[c], encoded by KLMA_10532.
- L-arginine [cytoplasm] → L-arginine [extracellular]. diffusion: L-arginine [e]<=>[c], encoded by KLMA_40084.
- H+ [cytoplasm] + L-arginine [extracellular] → L-arginine [cytoplasm] + H+ [extracellular]. antiport: H+ vs L-arginine [e]<=>[c], encoded by KLMA_70001.
- L-arginine [cytoplasm] → L-arginine [extracellular]. diffusion: L-arginine [e]<=>[c], encoded by KLMA_50139.
- H+ [cytoplasm] + L-arginine [extracellular] → L-arginine [cytoplasm] + H+ [extracellular]. antiport: H+ vs L-arginine [e]<=>[c], encoded by KLMA_60041.
- L-arginine [cytoplasm] → L-arginine [extracellular]. diffusion: L-arginine [e]<=>[c], encoded by KLMA_10519.
- H+ [cytoplasm] + L-arginine [extracellular] → L-arginine [cytoplasm] + H+ [extracellular]. antiport: H+ vs L-arginine [e]<=>[c], encoded by KLMA_20366.
- L-arginine [cytoplasm] → L-arginine [extracellular]. diffusion: L-arginine [e]<=>[c], encoded by KLMA_10008.
- H+ [cytoplasm] + L-arginine [extracellular] → L-arginine [cytoplasm] + H+ [extracellular]. antiport: H+ vs L-arginine [e]<=>[c], encoded by KLMA_30073.
- L-arginine [cytoplasm] → L-arginine [extracellular]. diffusion: L-arginine [e]<=>[c], encoded by KLMA_10010.
- H+ [cytoplasm] + L-arginine [extracellular] → L-arginine [cytoplasm] + H+ [extracellular]. antiport: H+ vs L-arginine [e]<=>[c], encoded by KLMA_80416.
- L-arginine [cytoplasm] → L-arginine [extracellular]. diffusion: L-arginine [e]<=>[c], encoded by KLMA_40087.
- H+ [cytoplasm] + L-arginine [extracellular] → L-arginine [cytoplasm] + H+ [extracellular]. antiport: H+ vs L-arginine [e]<=>[c], encoded by KLMA_30093.
- L-arginine [cytoplasm] → L-arginine [extracellular]. diffusion: L-arginine [e]<=>[c], encoded by KLMA_50065.
- H+ [cytoplasm] + L-arginine [extracellular] → L-arginine [cytoplasm] + H+ [extracellular]. antiport: H+ vs L-arginine [e]<=>[c], encoded by KLMA_20795.
- L-arginine [cytoplasm] → L-arginine [extracellular]. diffusion: L-arginine [e]<=>[c], encoded by KLMA_40627.
- H+ [cytoplasm] + L-arginine [extracellular] → L-arginine [cytoplasm] + H+ [extracellular]. antiport: H+ vs L-arginine [e]<=>[c], encoded by KLMA_20485.
- L-arginine [cytoplasm] → L-arginine [extracellular]. diffusion: L-arginine [e]<=>[c], encoded by KLMA_30001.
- H+ [cytoplasm] + L-arginine [extracellular] → L-arginine [cytoplasm] + H+ [extracellular]. antiport: H+ vs L-arginine [e]<=>[c], encoded by KLMA_20592.
- L-arginine [cytoplasm] → L-arginine [extracellular]. diffusion: L-arginine [e]<=>[c], encoded by KLMA_50001.
- H+ [cytoplasm] + L-arginine [extracellular] → L-arginine [cytoplasm] + H+ [extracellular]. antiport: H+ vs L-arginine [e]<=>[c], encoded by KLMA_50233.
- L-arginine [cytoplasm] → L-arginine [extracellular]. diffusion: L-arginine [e]<=>[c], encoded by KLMA_60558.
- H+ [cytoplasm] + L-arginine [extracellular] → L-arginine [cytoplasm] + H+ [extracellular]. antiport: H+ vs L-arginine [e]<=>[c], encoded by KLMA_70354.
- H+ [cytoplasm] + L-arginine [extracellular] → L-arginine [cytoplasm] + H+ [extracellular]. antiport: H+ vs L-arginine [e]<=>[c], encoded by KLMA_50433.
- H+ [cytoplasm] + L-arginine [extracellular] → L-arginine [cytoplasm] + H+ [extracellular]. antiport: H+ vs L-arginine [e]<=>[c], encoded by KLMA_40096.